Glycine and Serine Metabolism in Escherichia coli (genome 562.54942)
Subsystem of BiGGr 562_54942, a genome-scale metabolic model of Escherichia coli (genome 562.54942). It holds 18 reactions and 20 genes.
The model file names no subsystems; reactions are grouped by the subsystem or pathway that their identifiers have in BiGG, VMH, KEGG or MetaCyc, so a group may be only a fragment of its pathway.

1. L-threonine dehydrogenase, EC 1.1.1.103
   NAD(1-) + L-threonine zwitterion => L-2-amino-3-oxobutanoic acid + hydron + NADH(2-)  (cytosol)
   Genes: ECAGCDON_03533 or ECAGCDON_03505

2. glycine C-acetyltransferase, EC 2.3.1.29, 2.3.1.37
   acetyl-CoA(4-) + glycine <=> L-2-amino-3-oxobutanoic acid + coenzyme A(4-)  (cytosol)
   Genes: ECAGCDON_03534

3. (S)-alpha-hydroxyglutarate dehydrogenase, EC 1.1.1.272, 1.1.1.399, 1.1.1.
   (S)-2-hydroxyglutarate(2-) + NAD(1-) <=> 2-oxoglutarate(2-) + hydron + NADH(2-)  (cytosol)
   Genes: ECAGCDON_02831

4. (R)-alpha-hydroxyglutarate dehydrogenase
   NAD(1-) + (R)-2-hydroxyglutarate(2-) <=> 2-oxoglutarate(2-) + hydron + NADH(2-)  (cytosol)
   Genes: ECAGCDON_02831

5. L-serine dehydrogenase, EC 1.1.1.276
   NADP(3-) + L-serine <=> L-3-oxoalanine zwitterion + hydron + NADPH(4-)  (cytosol)
   Genes: ECAGCDON_01450

6. D-serine dehydrogenase
   NADP(3-) + D-serine <=> L-3-oxoalanine zwitterion + hydron + NADPH(4-)  (cytosol)
   Genes: ECAGCDON_01450

7. glycerate kinase, EC 2.7.1.165, 2.7.1.31
   ATP(4-) + D-glycerate => 2-phosphonato-D-glycerate(3-) + ADP(3-) + hydron  (cytosol)
   Genes: ECAGCDON_03031

8. phospho-L-serine phosphatase (periplasmic), EC 3.1.3.3
   water + O-phosphonato-L-serine(2-) => hydrogenphosphate + L-serine  (periplasm)
   Genes: ECAGCDON_03979 or ECAGCDON_00284

9. sarcosine oxidase, EC 1.5.3.1
   water + dioxygen + sarcosine => formaldehyde + glycine + hydrogen peroxide  (cytosol)
   Genes: ECAGCDON_00960

10. glycine hydroxymethyltransferase, reversible, EC 2.1.2.1
   L-serine + (6S)-5,6,7,8-tetrahydrofolate(2-) <=> glycine + water + (6R)-5,10-methylenetetrahydrofolate(2-)  (cytosol)
   Genes: ECAGCDON_02474

11. 4-hydroxy-L-threonine aldolase
   4-hydroxy-L-threonine <=> (Z)-1,2-ethenediol + glycine  (cytosol)
   Genes: ECAGCDON_00771

12. N-methyltryptophan oxidase, EC 1.5.3.2
   3-(1H-indol-3-yl)-2-(methylamino)propanoic acid + water + dioxygen => formaldehyde + hydrogen peroxide + L-tryptophan zwitterion  (cytosol)
   Genes: ECAGCDON_00960

13. phosphoglycerate dehydrogenase, EC 1.1.1.95
   3-phosphonato-D-glycerate(3-) + NAD(1-) => 3-phosphonatooxypyruvate(3-) + hydron + NADH(2-)  (cytosol)
   Genes: ECAGCDON_02831

14. phosphoserine transaminase, EC 2.6.1.52
   3-phosphonatooxypyruvate(3-) + L-glutamate(1-) => 2-oxoglutarate(2-) + O-phosphonato-L-serine(2-)  (cytosol)
   Genes: ECAGCDON_00808

15. phosphoserine phosphatase (L-serine), EC 3.1.3.3
   water + O-phosphonato-L-serine(2-) => hydrogenphosphate + L-serine  (cytosol)
   Genes: ECAGCDON_04321

16. L-serine deaminase, EC 4.3.1.15, 4.3.1.17, 4.3.1.19
   L-serine => ammonium + pyruvate  (cytosol)
   Genes: ECAGCDON_03022 or ECAGCDON_01727 or ECAGCDON_02715 or ECAGCDON_03628 or ECAGCDON_03027

17. D-serine deaminase, EC 4.3.1.18
   D-serine => ammonium + pyruvate  (cytosol)
   Genes: ECAGCDON_02284

18. S-2-hydroxyglutarate oxidase
   (S)-2-hydroxyglutarate(2-) + dioxygen => 2-oxoglutarate(2-) + hydrogen peroxide  (cytosol)
   Genes: ECAGCDON_02576

Genes: ECAGCDON_03022, ECAGCDON_01727, ECAGCDON_02715, ECAGCDON_03628, ECAGCDON_03027, ECAGCDON_03533, ECAGCDON_03505, ECAGCDON_02474, ECAGCDON_03534, ECAGCDON_03031, ECAGCDON_00808, ECAGCDON_04321, ECAGCDON_02831, ECAGCDON_03979, ECAGCDON_00284, ECAGCDON_00960, ECAGCDON_02284, ECAGCDON_01450, ECAGCDON_02576, ECAGCDON_00771